One subsystem of bin_41 (msysbio/microbetag), a genome-scale metabolic model of an organism or community that the file does not name: 8 reactions and 6 genes.
The model file names no subsystems; reactions are grouped by the subsystem or pathway that their identifiers have in BiGG, VMH, KEGG or MetaCyc, so a group may be only a fragment of its pathway.

1. L-aminoadipate-semialdehyde dehydrogenase (NADH), EC 1.2.1.31
   L 2 Aminoadipate 6 semialdehyde + H2O + Nicotinamide adenine dinucleotide -> L 2 Aminoadipate + 2 H+ + Nicotinamide adenine dinucleotide - reduced  (cytosol)
   Genes: SCN18_26_2_15_R1_F_scaffold_139_153705_155237__

2. 2 aminoadipate transaminase, EC 2.6.1.39
   2 Oxoadipate + L-Glutamate <-> L 2 Aminoadipate + 2-Oxoglutarate  (cytosol)

3. 5-aminopentanoate:2-oxoglutarate aminotransferase, EC 2.6.1.48
   5-Aminopentanoate + 2-Oxoglutarate <-> L-Glutamate + 5-Oxopentanoate  (cytosol)
   Genes: SCN18_26_2_15_R1_F_scaffold_10_172289_173638__

4. Glutarate-semialdehyde:NAD+ oxidoreductase, EC 1.2.1.20
   H2O + Nicotinamide adenine dinucleotide + 5-Oxopentanoate <-> Glutarate + 2 H+ + Nicotinamide adenine dinucleotide - reduced  (cytosol)
   Genes: SCN18_26_2_15_R1_F_scaffold_49_298477_299943__

5. Glutaryl-CoA synthetase, EC 6.2.1.6
   ATP + Coenzyme A + Glutarate -> ADP + Glutaryl-CoA mitochondria + Phosphate  (cytosol)
   Genes: SCN18_26_2_15_R1_F_scaffold_10_288041_288895__

6. Glutaryl-CoA dehydrogenase (citosol), EC 1.3.8.6, 1.3.99.7
   Flavin adenine dinucleotide oxidized + Glutaryl-CoA mitochondria + H+ -> Crotonoyl-CoA + CO2 + Flavin adenine dinucleotide reduced  (cytosol)
   Genes: SCN18_26_2_15_R1_F_scaffold_115_27500_28693__

7. Cadaverine aminotranferase
   1,5-Diaminopentane + 2-Oxoglutarate -> L-Glutamate + H2O + H+ + Piperideine  (cytosol)

8. Piperideine dehydrogenase, EC 1.5.1
   2 H2O + Nicotinamide adenine dinucleotide + Piperideine -> 5-Aminopentanoate + H+ + Nicotinamide adenine dinucleotide - reduced  (cytosol)
   Genes: SCN18_26_2_15_R1_F_scaffold_49_288657_289541__

Genes: SCN18_26_2_15_R1_F_scaffold_139_153705_155237__, SCN18_26_2_15_R1_F_scaffold_10_172289_173638__, SCN18_26_2_15_R1_F_scaffold_10_288041_288895__, SCN18_26_2_15_R1_F_scaffold_115_27500_28693__, SCN18_26_2_15_R1_F_scaffold_49_298477_299943__, SCN18_26_2_15_R1_F_scaffold_49_288657_289541__

Subsystem: Lysine metabolism